Pathway: Cyanoamino acid metabolism - Streptococcus suis JS14 (serotype 14)
KEGG pathway sui00460
Organism: Streptococcus suis JS14 (serotype 14) (Prokaryotes > Bacteria > Bacilli > Streptococcus)
Genes are placed on KEGG's reference pathway by orthology. The organism may not use every step.
Class: Metabolism > Metabolism of other amino acids

[Reactions]
  L-Aspartate => L-Asparagine. ATP + L-Aspartate + Ammonia <=> AMP + Diphosphate + L-Asparagine (R00483, EC 6.3.1.1). Catalysed by aspartate--ammonia ligase: SSUJS14_0433.
  Dhurrin => (S)-4-Hydroxymandelonitrile. Dhurrin + H2O <=> (S)-4-Hydroxymandelonitrile + beta-D-Glucose (R10035, EC 3.2.1.21). Catalysed by beta-glucosidase: SSUJS14_2096, SSUJS14_2098.
  Glycine <=> L-Serine. 5,10-Methylenetetrahydrofolate + Glycine + H2O <=> Tetrahydrofolate + L-Serine (R00945, EC 2.1.2.1). Catalysed by glycine hydroxymethyltransferase: glyA (SSUJS14_0933).
  Prunasin => Mandelonitrile. Prunasin + H2O <=> Mandelonitrile + D-Glucose (R02558, EC 3.2.1.21). Catalysed by beta-glucosidase: SSUJS14_2096, SSUJS14_2098.
  Amygdalin => Prunasin. Prunasin + D-Glucose <=> Amygdalin + H2O (R02985, EC 3.2.1.21). Catalysed by beta-glucosidase: SSUJS14_2096, SSUJS14_2098.
  Lotaustralin => (2R)-2-Hydroxy-2-methylbutanenitrile. Lotaustralin + H2O <=> (2R)-2-Hydroxy-2-methylbutanenitrile + beta-D-Glucose (R10039, EC 3.2.1.21). Catalysed by beta-glucosidase: SSUJS14_2096, SSUJS14_2098.
  Linamarin => Acetone cyanohydrin. Linamarin + H2O <=> Acetone cyanohydrin + beta-D-Glucose (R10040, EC 3.2.1.21). Catalysed by beta-glucosidase: SSUJS14_2096, SSUJS14_2098.

[Other genes on the map]
  SSUJS14_0325: L-asparaginase/Glu-tRNAGln amidotransferase subunit
